One subsystem of GCA_900637515.1 (dienerlab/2026_strain_course), a genome-scale metabolic model of an organism or community that the file does not name: 5 reactions and 2 genes.

1. alpha-D-Glucose 1-phosphate 1,6-phosphomutase, EC 5.4.2.2
   Glucose-1-phosphate ⇌ D-glucose-6-phosphate  (cytosol)
   Genes: LR134375_1_1596

2. D-Ribose 1,5-phosphomutase, EC 5.4.2.2
   Ribose 1-phosphate ⇌ ribose-5-phosphate  (cytosol)
   Genes: LR134375_1_1130 or LR134375_1_1596

3. alpha-D-Hexose 1-phosphate 1,6-phosphomutase, EC 5.4.2.2
   alpha-D-Hexose 1-phosphate ⇌ alpha-D-Hexose 6-phosphate  (cytosol)
   Genes: LR134375_1_1596

4. alpha-D-glucose 1,6-phosphomutase, EC 5.4.2.2
   Glucose-1-phosphate ⇌ beta-D-Glucose 6-phosphate  (cytosol)
   Genes: LR134375_1_1596

5. D-Ribose 1,5-phosphomutase, EC 5.4.2.2
   Ribose 1-phosphate ⇌ alpha-D-Ribose 5-phosphate  (cytosol)
   Genes: LR134375_1_1130 or LR134375_1_1596

Subsystem: glucose and glucose-1-phosphate degradation